1262748.0 (lanl/friendlyNets): genome-scale metabolic model of Bacteroides sp. CAG:709
File 1262748.0.xml in the GitHub repository lanl/friendlyNets.

The model has 860 reactions, 854 metabolites and 459 genes. Metabolites by compartment: cytosol 777, extracellular space 77.
The model file names no subsystems; reactions are grouped by the subsystem or pathway that their identifiers have in BiGG, VMH, KEGG or MetaCyc, so a group may be only a fragment of its pathway.

Subsystems (reactions, genes):
- Reactions with no subsystem: 183, 166
- Transport: 86, 31
- Exchange and demand reactions: 80, 0
- Purine metabolism: 64, 42
- Pyrimidine metabolism: 53, 30
- Fatty acid biosynthesis: 25, 18
- Lipopolysaccharide biosynthesis: 18, 12
- Cysteine and methionine metabolism: 17, 10
- Glycine, serine and threonine metabolism: 16, 17
- Terpenoid backbone biosynthesis: 13, 6
- Porphyrin and chlorophyll metabolism: 13, 2
- Nicotinate and nicotinamide metabolism: 12, 11
- Alanine, aspartate and glutamate metabolism: 12, 13
- Folate biosynthesis: 11, 8
- Glycolysis / Gluconeogenesis: 11, 12
- Lysine biosynthesis: 11, 9
- Pentose phosphate pathway: 11, 10
- Pentose and glucuronate interconversions: 10, 7
- Fructose and mannose metabolism: 10, 9
- Arginine and proline metabolism: 10, 6
- Ubiquinone and other terpenoid-quinone biosynthesis: 10, 4
- Starch and sucrose metabolism: 9, 17
- One carbon pool by folate: 8, 6
- Phenylalanine, tyrosine and tryptophan biosynthesis: 8, 5
- Amino sugar and nucleotide sugar metabolism: 8, 7
- Citrate cycle (TCA cycle): 7, 8
- Thiamine metabolism: 7, 5
- Galactose metabolism: 7, 4
- Peptidoglycan biosynthesis: 6, 5
- Glycerophospholipid metabolism: 6, 6
- biotin biosynthesis I: 6, 8
- Histidine metabolism: 5, 5
- Propanoate metabolism: 5, 7
- Streptomycin biosynthesis: 4, 4
- Vitamin B6 metabolism: 4, 4
- superpathway of chorismate metabolism: 4, 3
- Biotin metabolism: 4, 1
- Phenylalanine metabolism: 3, 5
- Pantothenate and CoA biosynthesis: 3, 2
- Valine, leucine and isoleucine degradation: 3, 1
- Pyruvate metabolism: 3, 4
- D-Glutamine and D-glutamate metabolism: 3, 3
- Glycerolipid metabolism: 3, 4
- ubiquinol-8 biosynthesis (eukaryotic): 3, 0
- glycine biosynthesis II: 3, 0
- Methane metabolism: 2, 2
- glycerol-3-phosphate to cytochrome bo oxidase electron transfer: 2, 3
- Riboflavin metabolism: 2, 1
- Carbon fixation in photosynthetic organisms: 2, 4
- Aminobenzoate degradation: 2, 3
- Lipoic acid metabolism: 2, 1
- Butanoate metabolism: 2, 7
- Glutathione metabolism: 2, 1
- ATP biosynthesis: 2, 8
- D-Alanine metabolism: 2, 2
- Glyoxylate and dicarboxylate metabolism: 2, 2
- Sulfur metabolism: 2, 2
- long-chain fatty acid activation: 2, 6
- Tryptophan metabolism: 2, 1
- thiazole biosynthesis II (aerobic bacteria): 2, 2
- Lipid A-core biosynthesis (E. coli K-12): 2, 0
- 2-aminoethylphosphonate degradation III: 2, 0
- (aminomethyl)phosphonate degradation: 1, 1
- D-arabinose degradation II: 1, 1
- L-lysine biosynthesis I: 1, 1
- glycerol degradation I: 1, 1
- rubber biosynthesis: 1, 1
- enterobacterial common antigen biosynthesis: 1, 1
- aerobic respiration I (cytochrome c): 1, 3
- Benzoate degradation: 1, 1
- Styrene degradation: 1, 1
- beta-Alanine metabolism: 1, 1
- superpathway of histidine, purine, and pyrimidine biosynthesis: 1, 1
- 9-decynoate biosynthesis: 1, 3
- sedoheptulose bisphosphate bypass: 1, 1
- thiamine diphosphate biosynthesis I (E. coli): 1, 1
- thiazole biosynthesis I (facultative anaerobic bacteria): 1, 1
- pyruvate fermentation to acetate and lactate I: 1, 1
- S-methyl-5'-thioadenosine degradation III: 1, 1
- methylerythritol phosphate pathway I: 1, 1
- UDP-N-acetyl-beta-L-fucosamine biosynthesis: 1, 1
- glycogen degradation I: 1, 1
- Nitrogen metabolism: 1, 0
- Lysine degradation: 1, 0
- Valine, leucine and isoleucine biosynthesis: 1, 0
- L-lysine degradation VII: 1, 0
- superpathway of (Kdo)2-lipid A biosynthesis: 1, 0
- trehalose biosynthesis I: 1, 0
- pyridoxal 5'-phosphate biosynthesis II: 1, 0
- mixed acid fermentation: 1, 0

Biomass reaction biomass: 0.00280616 Heme + 0.00280616 Siroheme + 0.00280616 Spermidine + 0.0311453 Phosphatidylglycerol dioctadecanoyl + 0.00280616 Mn2+ + 0.00280616 Zn2+ + 0.00280616 Pyridoxal phosphate + 0.00280616 GSH + 0.0250106 core oligosaccharide lipid A + 0.0311453 Stearoylcardiolipin (B. subtilis) + 0.0472019 L-Tryptophan + 0.285438 L-Lysine + 0.00280616 Calomide + 0.00280616 Tetrahydrofolate + 0.00280616 Ubiquinone-8 + 0.00280616 Fe2+ + 0.0250106 Peptidoglycan polymer (n subunits) + 0.00280616 Menaquinone 8 + 0.00280616 Riboflavin + 0.00280616 NAD + 40.1102 ATP + 0.219088 L-Glutamate + 0.0908319 UTP + 0.00280616 FMN + 0.00280616 CoA + 0.0311453 phosphatidylethanolamine dioctadecanoyl + 0.00280616 Sulfate + 0.427934 L-Alanine + DNA replication + 0.211073 L-Threonine + 0.00280616 10-Formyltetrahydrofolate + 0.00280616 BIOT + 0.00280616 ACP + 0.246697 L-Arginine + 0.00280616 S-Adenosyl-L-methionine + 0.0157642 TTP + Protein biosynthesis + 0.135407 GTP + 0.375389 L-Leucine + 0.00280616 Co2+ + 0.00280616 Cu2+ + 0.200831 L-Aspartate + 0.184355 L-Proline + 0.0841036 CTP + 0.00280616 2-Demethylmenaquinone 8 + 0.241799 L-Isoleucine + 0.219088 L-Glutamine + 0.00280616 NADP + 0.00280616 5-Methyltetrahydrofolate + 0.00280616 Ca2+ + 0.50987 Glycine + 0.154519 L-Phenylalanine + RNA transcription + 0.00280616 Putrescine + 0.0162769 dCTP + 0.200831 L-Asparagine + 0.127801 L-Methionine + 0.00280616 UDP-N-acetylglucosamine + 0.0157642 dATP + 0.00280616 Cl- + 0.352233 L-Valine + 0.0250106 Bactoprenyl diphosphate + 0.120677 L-Tyrosine + 0.0162769 dGTP + 0.00280616 fe3 + 0.0761465 L-Cysteine + 0.00280616 TPP + 0.0792636 L-Histidine + 35.5403 H2O + 0.00280616 FAD + 0.179456 L-Serine + 0.00280616 K+ + 0.00280616 Mg => 0.00280616 apo-ACP + Biomass + 0.00280616 Dimethylbenzimidazole + 0.00280616 Cobinamide + 40 ADP + 40 H+ + 0.4846 PPi + 39.9972 Phosphate + 0.0250106 Peptidoglycan polymer (n-1 subunits)